Transport in Actinomyces oris
Subsystem of 544580.0 (lanl/friendlyNets), a genome-scale metabolic model of Actinomyces oris. It holds 121 reactions and 116 genes.
The model file names no subsystems; reactions are grouped by the subsystem or pathway that their identifiers have in BiGG, VMH, KEGG or MetaCyc, so a group may be only a fragment of its pathway.

1. Transport of dicarboxylates, extracellular (rxn05561_c0), EC 2.A.56.-.-
   H+ [extracellular space] + Fumarate [extracellular space] <=> Fumarate [cytosol] + H+ [cytosol]
   Genes: WP_060957061.1

2. nitrite transport in via proton symport, reversible (rxn05625_c0)
   Nitrite [extracellular space] + H+ [extracellular space] <=> Nitrite [cytosol] + H+ [cytosol]
   Genes: WP_010614245.1

3. Nitrate reductase (Menaquinol-8) (periplasm) (rxn09003_c0)
   Nitrate [cytosol] + 2 H+ [cytosol] + Menaquinol 8 [cytosol] <=> H2O [cytosol] + 2 H+ [extracellular space] + Nitrite [cytosol] + Menaquinone 8 [cytosol]
   Genes: WP_060957522.1 and WP_060957523.1 and WP_060957521.1 and WP_060957524.1

4. Nitrate reductase cytochrome-c type (2 protons translocated) (rxn14427_c0)
   Cytochrome-C-red [cytosol] + 3 H+ [extracellular space] + Nitrate [cytosol] <=> Cytochrome-C-ox [cytosol] + H2O [cytosol] + Nitrite [cytosol]
   Genes: WP_060957524.1 or WP_060957522.1 or WP_060957521.1 or WP_060957523.1

5. Urea transport via facilitate diffusion (rxn05667_c0)
   Urea [extracellular space] <=> Urea [cytosol]
   Genes: WP_060956576.1

6. hydrogenase (ubiquinone-8: 2 protons) (periplasm) (rxn08734_c0), EC 1.18.99.1
   H2 [cytosol] + Ubiquinone-8 [cytosol] + 2 H+ [cytosol] => Ubiquinol-8 [cytosol] + 2 H+ [extracellular space]
   Genes: WP_060956427.1

7. Transport of succinate, extracellular (rxn05654_c0), EC 2.A.56.-.-
   Succinate [extracellular space] + H+ [extracellular space] <=> Succinate [cytosol] + H+ [cytosol]
   Genes: WP_060957061.1

8. Succintate transport via proton symport (3 H) (rxn10157_c0)
   Succinate [extracellular space] + 3 H+ [extracellular space] <=> Succinate [cytosol] + 3 H+ [cytosol]
   Genes: WP_060957061.1

9. L-methionine R-oxide transport via ABC system (rxn05614_c0)
   L-methionine R-oxide [extracellular space] + H2O [cytosol] + ATP [cytosol] => L-methionine R-oxide [cytosol] + ADP [cytosol] + Phosphate [cytosol] + H+ [cytosol]
   Genes: WP_060956967.1 and WP_060956966.1

10. Lead (Pb+2) ABC transporter (rxn10344_c0)
   Pb [cytosol] + H2O [cytosol] + ATP [cytosol] => Pb [extracellular space] + ADP [cytosol] + Phosphate [cytosol] + H+ [cytosol]
   Genes: WP_060957690.1 or WP_060958197.1 or WP_060957007.1 or WP_081093027.1

11. glycine transport in/out via proton symport (rxn05582_c0), EC 2.A.3.1.-
   Glycine [extracellular space] + H+ [extracellular space] <=> Glycine [cytosol] + H+ [cytosol]
   Genes: WP_208854577.1

12. arsenobetaine transport in via proton symport (rxn05505_c0)
   ARSENOBETAINE [extracellular space] + H+ [extracellular space] <=> ARSENOBETAINE [cytosol] + H+ [cytosol]
   Genes: WP_236750047.1

13. oligopeptide-transporting ATPase (rxn05542_c0), EC 3.6.3.23, 3.A.1.5.-
   L-alanylglycine [extracellular space] + H2O [cytosol] + ATP [cytosol] => L-alanylglycine [cytosol] + ADP [cytosol] + Phosphate [cytosol] + H+ [cytosol]
   Genes: WP_060957381.1 or WP_060957296.1

14. Dipeptide transport via ABC system (ala-thr) (rxn05545_c0), EC 3.A.1.5.-
   ala-L-Thr-L [extracellular space] + H2O [cytosol] + ATP [cytosol] => ala-L-Thr-L [cytosol] + ADP [cytosol] + Phosphate [cytosol] + H+ [cytosol]
   Genes: WP_060957381.1 or WP_060957296.1

15. phosphate ABC transporter permease protein (rxn11268_c0)
   PPi [cytosol] + H+ [cytosol] => PPi [extracellular space] + H+ [extracellular space]
   Genes: WP_060957921.1

16. Dipeptide transport via ABC system (ala-glu) (rxn05541_c0), EC 3.A.1.5.-
   ala-L-glu-L [extracellular space] + H2O [cytosol] + ATP [cytosol] => ala-L-glu-L [cytosol] + ADP [cytosol] + Phosphate [cytosol] + H+ [cytosol]
   Genes: WP_060957381.1 or WP_060957296.1

17. salicin transport via PEP:Pyr PTS (rxn05647_c0)
   Phosphoenolpyruvate [cytosol] + Salicin [extracellular space] <=> Salicin-6P [cytosol] + Pyruvate [cytosol]
   Genes: WP_010613493.1

18. D-glucosamine transport via PEP:Pyr PTS (rxn05569_c0)
   GLUM [extracellular space] + Phosphoenolpyruvate [cytosol] <=> D-Glucosamine phosphate [cytosol] + Pyruvate [cytosol]
   Genes: WP_010613493.1

19. D-fructose transport via PEP:Pyr PTS (rxn05560_c0)
   D-Fructose [extracellular space] + Phosphoenolpyruvate [cytosol] <=> D-fructose-1-phosphate [cytosol] + Pyruvate [cytosol]
   Genes: WP_060956795.1 or WP_060956795.1 or WP_060956795.1 or WP_010613493.1

20. mannitol transport via PEP:Pyr PTS (rxn05617_c0)
   D-Mannitol [extracellular space] + Phosphoenolpyruvate [cytosol] <=> D-mannitol-1-phosphate [cytosol] + Pyruvate [cytosol]
   Genes: WP_010613493.1

21. maltose transport via PEP:Pyr PTS (rxn05607_c0)
   Maltose [extracellular space] + Phosphoenolpyruvate [cytosol] <=> maltose-6-phosphate [cytosol] + Pyruvate [cytosol]
   Genes: WP_010613493.1

22. sucrose transport via PEP:Pyr PTS (rxn05655_c0)
   Sucrose [extracellular space] + Phosphoenolpyruvate [cytosol] <=> 6-Phosphosucrose [cytosol] + Pyruvate [cytosol]
   Genes: WP_208854602.1 or WP_208854602.1 or WP_208854602.1 or WP_010613493.1

23. Galactitol transport via PEP:Pyr PTS (rxn05567_c0)
   Dulcose [extracellular space] + Phosphoenolpyruvate [cytosol] <=> Galactitol 1-phosphate [cytosol] + Pyruvate [cytosol]
   Genes: WP_010613493.1

24. N-Acetyl-D-glucosamine transport via PEP:Pyr PTS (rxn05485_c0)
   N-Acetyl-D-glucosamine [extracellular space] + Phosphoenolpyruvate [cytosol] <=> N-Acetyl-D-glucosamine 6-phosphate [cytosol] + Pyruvate [cytosol]
   Genes: WP_010613493.1

25. arbutin transport via PEP:Pyr PTS (rxn05501_c0)
   Ursin [extracellular space] + Phosphoenolpyruvate [cytosol] <=> Arbutin-6P [cytosol] + Pyruvate [cytosol]
   Genes: WP_010613493.1

26. D-sorbitol transport via PEP:Pyr PTS (periplasm) (rxn09242_c0)
   Sorbitol [extracellular space] + Phosphoenolpyruvate [cytosol] <=> Sorbitol 6-phosphate [cytosol] + Pyruvate [cytosol]
   Genes: WP_010613493.1

27. D-mannose transport via PEP:Pyr PTS (rxn05610_c0)
   D-Mannose [extracellular space] + Phosphoenolpyruvate [cytosol] <=> D-mannose-6-phosphate [cytosol] + Pyruvate [cytosol]
   Genes: WP_060957194.1 or WP_060957194.1 or WP_060957195.1 or I6I08_RS12660 or WP_010613332.1 or (WP_010613493.1 and I6I08_RS12660)

28. D-glucose transport via PEP:Pyr PTS (rxn05226_c0)
   D-Glucose [extracellular space] + Phosphoenolpyruvate [cytosol] <=> Pyruvate [cytosol] + D-glucose-6-phosphate [cytosol]
   Genes: I6I08_RS08330 or WP_010613493.1

29. trehalose transport via PEP:Pyr PTS (rxn02005_c0)
   TRHL [extracellular space] + Phosphoenolpyruvate [cytosol] <=> Trehalose 6-phosphate [cytosol] + Pyruvate [cytosol]
   Genes: WP_010613493.1

30. Cadmium-translocating P-type ATPase (rxn05516_c0), EC 3.6.3.3, 3.6.3.46, 3.A.3.-.-
   Cd2+ [cytosol] + H2O [cytosol] + ATP [cytosol] => Cd2+ [extracellular space] + ADP [cytosol] + Phosphate [cytosol] + H+ [cytosol]
   Genes: WP_060957690.1 or WP_060958197.1 or WP_060957007.1 or WP_081093027.1

31. cadminum transport out via antiport (rxn05517_c0)
   H+ [extracellular space] + K+ [extracellular space] + Cd2+ [cytosol] <=> H+ [cytosol] + K+ [cytosol] + Cd2+ [extracellular space]
   Genes: WP_060956537.1

32. Na+/glutamate symport (rxn05298_c0)
   L-Glutamate [extracellular space] + Na+ [extracellular space] <=> L-Glutamate [cytosol] + Na+ [cytosol]
   Genes: WP_060957570.1

33. GLUt2 (rxn05297_c0)
   L-Glutamate [extracellular space] + H+ [extracellular space] <=> L-Glutamate [cytosol] + H+ [cytosol]
   Genes: WP_060957570.1

34. oligopeptide-transporting ATPase (rxn05539_c0), EC 3.6.3.23, 3.A.1.5.-
   Cys-Gly [extracellular space] + H2O [cytosol] + ATP [cytosol] => Cys-Gly [cytosol] + ADP [cytosol] + Phosphate [cytosol] + H+ [cytosol]
   Genes: WP_060957376.1 or WP_060957378.1 or WP_060957381.1 or WP_060957296.1 or WP_060957377.1

35. nickel transport via ABC system (rxn05174_c0), EC 3.6.3.24, 7.2.2.i
   Ni2+ [extracellular space] + H2O [cytosol] + ATP [cytosol] => Ni2+ [cytosol] + ADP [cytosol] + Phosphate [cytosol] + H+ [cytosol]
   Genes: WP_060957297.1 or WP_060956498.1 or WP_060957297.1 or WP_060956497.1

36. oligopeptide-transporting ATPase (rxn05535_c0), EC 3.6.3.23, 3.A.1.5.-
   Gly-Met [extracellular space] + H2O [cytosol] + ATP [cytosol] => Gly-Met [cytosol] + ADP [cytosol] + Phosphate [cytosol] + H+ [cytosol]
   Genes: WP_060957381.1 or WP_060957296.1

37. phosphate-transporting ATPase (rxn05145_c0), EC 3.6.3.27, 3.A.1.7.-, 7.3.2.1
   Phosphate [extracellular space] + H2O [cytosol] + ATP [cytosol] => ADP [cytosol] + 2 Phosphate [cytosol] + H+ [cytosol]
   Genes: pstB or WP_060958020.1 or WP_060956879.1 or WP_060957698.1 or WP_060956965.1 or WP_050783215.1 or WP_060956736.1 or WP_060957855.1 or WP_208854546.1 or WP_060957312.1 or WP_060957311.1

38. nonpolar-amino-acid-transporting ATPase (rxn05219_c0), EC 3.6.3.22
   L-Methionine [extracellular space] + H2O [cytosol] + ATP [cytosol] => ADP [cytosol] + Phosphate [cytosol] + L-Methionine [cytosol] + H+ [cytosol]
   Genes: (WP_060956967.1 and WP_060956966.1) or WP_060956968.1

39. cytochrome oxidase bo3 (ubiquinol-8: 2.5 protons) (rxn10113_c0)
   0.5 O2 [cytosol] + 2.5 H+ [cytosol] + Ubiquinol-8 [cytosol] => H2O [cytosol] + 2.5 H+ [extracellular space] + Ubiquinone-8 [cytosol]
   Genes: WP_178384973.1 or WP_081093114.1 or (WP_010614956.1 and WP_060956427.1)

40. FE3t4 (rxn05292_c0)
   fe3 [extracellular space] => fe3 [cytosol]
   Genes: WP_060957031.1 and WP_081093069.1

41. oligopeptide-transporting ATPase (rxn05533_c0), EC 3.6.3.23, 3.A.1.5.-
   ala-L-asp-L [extracellular space] + H2O [cytosol] + ATP [cytosol] => ala-L-asp-L [cytosol] + ADP [cytosol] + Phosphate [cytosol] + H+ [cytosol]
   Genes: WP_060957381.1 or WP_060957296.1

42. ATP phosphohydrolase (taurine-importing) (rxn05172_c0), EC 3.6.3.36, 3.A.1.17.-
   Taurine [extracellular space] + H2O [cytosol] + ATP [cytosol] => Taurine [cytosol] + ADP [cytosol] + Phosphate [cytosol] + H+ [cytosol]
   Genes: WP_060957864.1

43. Gly-Phe ABC transporters (rxn12850_c0), EC 3.A.1.5.-
   Gly-Phe [extracellular space] + H2O [cytosol] + ATP [cytosol] => ADP [cytosol] + Phosphate [cytosol] + H+ [cytosol] + Gly-Phe [cytosol]
   Genes: WP_060957381.1 or WP_060957296.1

44. D-serine transport via proton symport (rxn05649_c0), EC 2.A.3.1.-
   D-Serine [extracellular space] + H+ [extracellular space] <=> D-Serine [cytosol] + H+ [cytosol]
   Genes: WP_208854577.1

45. SERt2 (rxn05307_c0), EC 2.A.42.-.-
   L-Serine [extracellular space] + H+ [extracellular space] <=> L-Serine [cytosol] + H+ [cytosol]
   Genes: WP_208854577.1

46. D-methionine transport via ABC system (rxn05183_c0), EC 7.4.2.j
   D-Methionine [extracellular space] + H2O [cytosol] + ATP [cytosol] => D-Methionine [cytosol] + ADP [cytosol] + Phosphate [cytosol] + H+ [cytosol]
   Genes: WP_060956967.1 and WP_060956966.1

47. Aspartate-H+ symport (rxn05217_c0)
   L-Aspartate [extracellular space] + H+ [extracellular space] <=> L-Aspartate [cytosol] + H+ [cytosol]
   Genes: WP_060957570.1

48. L-asparate transport via proton symport (3 H) (rxn10155_c0)
   L-Aspartate [extracellular space] + 3 H+ [extracellular space] <=> L-Aspartate [cytosol] + 3 H+ [cytosol]
   Genes: WP_060957061.1

49. L-alanine transport in via proton symport (rxn05496_c0)
   L-Alanine [extracellular space] + H+ [extracellular space] <=> L-Alanine [cytosol] + H+ [cytosol]
   Genes: WP_060956473.1 or WP_060956471.1 or WP_060956472.1

50. Alanine-Sodium symporter (rxn05215_c0)
   L-Alanine [extracellular space] + Na+ [extracellular space] <=> L-Alanine [cytosol] + Na+ [cytosol]
   Genes: WP_060956473.1 or WP_060956471.1 or WP_060956472.1

51. Butyro-betaine ABC transport (rxn05193_c0)
   Butyro-betaine [extracellular space] + H2O [cytosol] + ATP [cytosol] => Butyro-betaine [cytosol] + ADP [cytosol] + Phosphate [cytosol] + H+ [cytosol]
   Genes: WP_010614046.1 and WP_060957413.1 and WP_010614045.1

52. Gly-Cys ABC transporters (rxn12848_c0), EC 3.A.1.5.-
   Gly-Cys [extracellular space] + H2O [cytosol] + ATP [cytosol] => ADP [cytosol] + Phosphate [cytosol] + H+ [cytosol] + Gly-Cys [cytosol]
   Genes: WP_060957381.1 or WP_060957296.1 or WP_060957380.1

53. NADH dehydrogenase (ubiquinone-8 & 3.5 protons) (rxn10122_c0), EC 1.6.5.3
   NADH [cytosol] + 4.5 H+ [cytosol] + Ubiquinone-8 [cytosol] <=> NAD [cytosol] + 3.5 H+ [extracellular space] + Ubiquinol-8 [cytosol]
   Genes: WP_060957419.1 and WP_060957427.1 and ndhC and WP_060957423.1 and WP_060957420.1 and WP_010614072.1 and I6I08_RS01315 and WP_060957425.1 and nuoK and WP_009407422.1 and WP_060957424.1 and WP_060957421.1 and WP_060957426.1 and WP_060957422.1

54. oligopeptide-transporting ATPase (rxn05547_c0), EC 3.6.3.23, 3.A.1.5.-
   Gly-Gln [extracellular space] + H2O [cytosol] + ATP [cytosol] => ADP [cytosol] + Phosphate [cytosol] + H+ [cytosol] + Gly-Gln [cytosol]
   Genes: WP_060957381.1 or WP_060957296.1

55. L-asparagine transport in via proton symport (rxn05508_c0)
   L-Asparagine [extracellular space] + H+ [extracellular space] <=> H+ [cytosol] + L-Asparagine [cytosol]
   Genes: WP_060956869.1

56. allantoin transport in via proton symport (rxn05682_c0)
   Allantoin [extracellular space] + H+ [extracellular space] <=> Allantoin [cytosol] + H+ [cytosol]
   Genes: WP_010614730.1

57. D-alanine transport via proton symport (rxn05494_c0), EC 2.A.3.1.-
   D-Alanine [extracellular space] + H+ [extracellular space] <=> H+ [cytosol] + D-Alanine [cytosol]
   Genes: WP_060956473.1 or WP_060956471.1 or WP_060956472.1 or WP_208854577.1 or WP_208854577.1

58. D-galactose transport in via proton symport (rxn05566_c0)
   Galactose [extracellular space] + H+ [extracellular space] <=> H+ [cytosol] + Galactose [cytosol]
   Genes: WP_060956433.1

59. cytosine transport in via proton symport (rxn05527_c0)
   Cytosine [extracellular space] + H+ [extracellular space] <=> Cytosine [cytosol] + H+ [cytosol]
   Genes: WP_010614730.1

60. Thiamine transporter (rxn09657_c0)
   Thiamin [extracellular space] + H+ [extracellular space] <=> Thiamin [cytosol] + H+ [cytosol]
   Genes: WP_010614730.1

61. Maltose-ABC transport (rxn05170_c0), EC 3.6.3.18, 3.6.3.19, 3.A.1.1.-
   H2O [cytosol] + ATP [cytosol] + Maltose [extracellular space] => ADP [cytosol] + Phosphate [cytosol] + H+ [cytosol] + Maltose [cytosol]
   Genes: WP_010613520.1 or WP_060957796.1 or WP_060957410.1 or WP_060956827.1 or WP_020991458.1 or WP_060957574.1 or WP_060956826.1 or WP_060957409.1 or WP_060957622.1 or WP_060957781.1 or WP_004564714.1 or WP_081093149.1 or WP_060957621.1

62. L-lactate reversible transport via proton symport (rxn05602_c0)
   L-Lactate [extracellular space] + H+ [extracellular space] <=> H+ [cytosol] + L-Lactate [cytosol]
   Genes: WP_060956702.1

63. ATP phosphohydrolase (polar-amino-acid-importing) (rxn05146_c0), EC 3.6.3.21
   H2O [cytosol] + ATP [cytosol] + L-Glutamate [extracellular space] => ADP [cytosol] + Phosphate [cytosol] + L-Glutamate [cytosol] + H+ [cytosol]
   Genes: WP_060957750.1

64. L-lysine transport in via proton symport (periplasm) (rxn08854_c0)
   L-Lysine [extracellular space] + H+ [extracellular space] <=> L-Lysine [cytosol] + H+ [cytosol]
   Genes: WP_150116237.1

65. Glycine betaine transport via ABC system (rxn05181_c0), EC 3.A.1.12.-
   BET [extracellular space] + H2O [cytosol] + ATP [cytosol] => BET [cytosol] + ADP [cytosol] + Phosphate [cytosol] + H+ [cytosol]
   Genes: (WP_010614046.1 and WP_060957413.1 and WP_010614045.1) or WP_060956522.1 or WP_010614045.1

66. Glycine betaine transport via proton symport, reversible (rxn05579_c0), EC 2.A.1.6.-
   H+ [extracellular space] + BET [extracellular space] <=> H+ [cytosol] + BET [cytosol]
   Genes: WP_236750047.1 or WP_060957888.1

67. Inorganic phosphate transporter (rxn05312_c0), EC 2.A.20.-.-
   Phosphate [cytosol] + H+ [cytosol] => Phosphate [extracellular space] + H+ [extracellular space]
   Genes: WP_060957921.1

68. Gly-Try ABC transporters (rxn12851_c0), EC 3.A.1.5.-
   Gly-Tyr [extracellular space] + H2O [cytosol] + ATP [cytosol] => ADP [cytosol] + Phosphate [cytosol] + H+ [cytosol] + Gly-Tyr [cytosol]
   Genes: WP_060957381.1 or WP_060957296.1

69. sulfate-transporting ATPase (rxn05153_c0), EC 3.6.3.25
   Sulfate [extracellular space] + H2O [cytosol] + ATP [cytosol] => ADP [cytosol] + Phosphate [cytosol] + Sulfate [cytosol] + H+ [cytosol]
   Genes: WP_060957634.1

70. Proton sodium antiport (rxn05209_c0)
   H+ [cytosol] + Na+ [extracellular space] <=> H+ [extracellular space] + Na+ [cytosol]
   Genes: WP_060957736.1 or WP_250636959.1 or WP_060957736.1 or WP_250636959.1

71. arsenobetaine transport in via ABC system (rxn05504_c0)
   H2O [cytosol] + ATP [cytosol] + ARSENOBETAINE [extracellular space] => ADP [cytosol] + Phosphate [cytosol] + H+ [cytosol] + ARSENOBETAINE [cytosol]
   Genes: WP_010614046.1 and WP_060957413.1 and WP_010614045.1

72. L-methionine S-oxide transport via ABC system (rxn05613_c0)
   L-Methionine S-oxide [extracellular space] + H2O [cytosol] + ATP [cytosol] => ADP [cytosol] + Phosphate [cytosol] + H+ [cytosol] + L-Methionine S-oxide [cytosol]
   Genes: WP_060956967.1 and WP_060956966.1

73. chloride (Cl-1) transport via diffusion (extracellular to periplasm) (rxn08234_c0)
   Cl- [cytosol] <=> Cl- [extracellular space]
   Genes: WP_060957827.1 or WP_060957827.1

74. Mercury (Hg+2) ABC transporter (periplasm) (rxn08715_c0)
   Hg2+ [cytosol] + H2O [cytosol] + ATP [cytosol] => Hg2+ [extracellular space] + ADP [cytosol] + Phosphate [cytosol] + H+ [cytosol]
   Genes: WP_060957690.1 or WP_060958197.1 or WP_060957007.1 or WP_081093027.1

75. oligopeptide-transporting ATPase (rxn05544_c0), EC 3.6.3.23, 3.A.1.5.-
   Ala-Leu [extracellular space] + H2O [cytosol] + ATP [cytosol] => ADP [cytosol] + Phosphate [cytosol] + H+ [cytosol] + Ala-Leu [cytosol]
   Genes: WP_060957381.1 or WP_060957296.1

76. nitrate-transporting ATPase (rxn05171_c0), EC 3.6.3.26, 7.3.2.e
   Nitrate [extracellular space] + H2O [cytosol] + ATP [cytosol] => ADP [cytosol] + Phosphate [cytosol] + H+ [cytosol] + Nitrate [cytosol]
   Genes: WP_060957864.1

77. Nitrate reductase (Ubiquinol-8) (periplasm) (rxn09001_c0), EC 1.7.99.4
   2 H+ [cytosol] + Nitrate [cytosol] + Ubiquinol-8 [cytosol] => H2O [cytosol] + 2 H+ [extracellular space] + Nitrite [cytosol] + Ubiquinone-8 [cytosol]
   Genes: WP_060957522.1 and WP_060957523.1 and WP_060957521.1 and WP_060957524.1

78. nitrate transport in via proton symport (rxn05627_c0)
   H+ [extracellular space] + Nitrate [extracellular space] <=> H+ [cytosol] + Nitrate [cytosol]
   Genes: WP_010614245.1

79. oligopeptide-transporting ATPase (rxn05537_c0), EC 3.6.3.23
   gly-asp-L [extracellular space] + H2O [cytosol] + ATP [cytosol] => ADP [cytosol] + Phosphate [cytosol] + H+ [cytosol] + gly-asp-L [cytosol]
   Genes: WP_060957381.1 or WP_060957296.1

80. Fe(III)dicitrate-ABC transport (rxn05189_c0), EC 3.6.3.34, 7.2.2.r
   Fe(III)dicitrate [extracellular space] + H2O [cytosol] + ATP [cytosol] => Fe(III)dicitrate [cytosol] + ADP [cytosol] + Phosphate [cytosol] + H+ [cytosol]
   Genes: WP_081093091.1

81. cytochrome oxidase bd (menaquinol-8: 2 protons) (periplasm) (rxn08287_c0)
   0.5 O2 [cytosol] + 2 H+ [cytosol] + Menaquinol 8 [cytosol] => H2O [cytosol] + 2 H+ [extracellular space] + Menaquinone 8 [cytosol]
   Genes: WP_010614956.1 or WP_060956427.1 or WP_178384973.1 or WP_081093114.1

82. Crotono-betaine ABC transport (rxn05192_c0)
   crotonobetaine [extracellular space] + H2O [cytosol] + ATP [cytosol] => crotonobetaine [cytosol] + ADP [cytosol] + Phosphate [cytosol] + H+ [cytosol]
   Genes: WP_010614046.1 and WP_060957413.1 and WP_010614045.1

83. Dipeptide transport via ABC system (gly-pro-L) (rxn05538_c0), EC 3.A.1.5.-
   gly-pro-L [extracellular space] + H2O [cytosol] + ATP [cytosol] => ADP [cytosol] + Phosphate [cytosol] + H+ [cytosol] + gly-pro-L [cytosol]
   Genes: WP_060957381.1 or WP_060957296.1

84. Gly-Leu ABC transporters (rxn12849_c0), EC 3.A.1.5.-
   Gly-Leu [extracellular space] + H2O [cytosol] + ATP [cytosol] => ADP [cytosol] + Phosphate [cytosol] + H+ [cytosol] + Gly-Leu [cytosol]
   Genes: WP_060957381.1 or WP_060957296.1

85. Biotin ABC transporter (rxn05223_c0)
   BIOT [extracellular space] + H2O [cytosol] + ATP [cytosol] => ADP [cytosol] + Phosphate [cytosol] + H+ [cytosol] + BIOT [cytosol]
   Genes: WP_060957373.1

86. choline transport via proton symport (periplasm) (rxn08213_c0)
   Choline [extracellular space] + H+ [extracellular space] <=> H+ [cytosol] + Choline [cytosol]
   Genes: WP_060956955.1

87. Dipeptide transport via ABC system (gly-glu) (rxn05534_c0)
   gly-glu-L [extracellular space] + H2O [cytosol] + ATP [cytosol] => ADP [cytosol] + Phosphate [cytosol] + H+ [cytosol] + gly-glu-L [cytosol]
   Genes: WP_060957381.1 or WP_060957296.1

88. oligopeptide-transporting ATPase (rxn05540_c0), EC 3.6.3.23, 3.A.1.5.-
   Ala-Gln [extracellular space] + H2O [cytosol] + ATP [cytosol] => ADP [cytosol] + Phosphate [cytosol] + H+ [cytosol] + Ala-Gln [cytosol]
   Genes: WP_060957381.1 or WP_060957296.1

89. Uracil permease (rxn05197_c0), EC 2.A.40.-.-
   Uracil [extracellular space] + H+ [extracellular space] <=> H+ [cytosol] + Uracil [cytosol]
   Genes: WP_010614730.1 or WP_060956943.1

90. Dipeptide transport via ABC system (met-ala) (rxn05536_c0), EC 3.A.1.5.-
   met-L-ala-L [extracellular space] + H2O [cytosol] + ATP [cytosol] => ADP [cytosol] + Phosphate [cytosol] + H+ [cytosol] + met-L-ala-L [cytosol]
   Genes: WP_060957381.1 or WP_060957296.1

91. Dipeptide transport via ABC system (gly-asn) (rxn05546_c0), EC 3.A.1.5.-
   gly-asn-L [extracellular space] + H2O [cytosol] + ATP [cytosol] => gly-asn-L [cytosol] + ADP [cytosol] + Phosphate [cytosol] + H+ [cytosol]
   Genes: WP_060957381.1 or WP_060957296.1

92. thymine transport in/out via proton symport (rxn05659_c0)
   Thymine [extracellular space] + H+ [extracellular space] <=> H+ [cytosol] + Thymine [cytosol]
   Genes: WP_060956943.1

93. oligopeptide-transporting ATPase (rxn05543_c0), EC 3.6.3.23, 3.A.1.5.-
   Ala-His [extracellular space] + H2O [cytosol] + ATP [cytosol] => ADP [cytosol] + Phosphate [cytosol] + H+ [cytosol] + Ala-His [cytosol]
   Genes: WP_060957381.1 or WP_060957296.1

94. thiamine transport via ABC system (rxn05177_c0), EC 7.6.2.p
   H2O [cytosol] + ATP [cytosol] + Thiamin [extracellular space] => ADP [cytosol] + Phosphate [cytosol] + H+ [cytosol] + Thiamin [cytosol]
   Genes: WP_236750168.1 and WP_060957132.1 and WP_060957131.1

95. Maltose permease MAL31 (rxn05605_c0), EC 2.A.56.-.-
   L-Malate [extracellular space] + H+ [extracellular space] <=> H+ [cytosol] + L-Malate [cytosol]
   Genes: WP_060957061.1

96. Myo-inositol transporter 1 (rxn05593_c0)
   L-Inositol [extracellular space] + H+ [extracellular space] <=> H+ [cytosol] + L-Inositol [cytosol]
   Genes: WP_060956606.1 or WP_060956617.1

97. D-alanyl-D-alanine (DalaDala) transport via ABC system (periplasm) (rxn08098_c0), EC 3.6.3.23
   Ala-Ala [extracellular space] + H2O [cytosol] + ATP [cytosol] => ADP [cytosol] + Phosphate [cytosol] + H+ [cytosol] + Ala-Ala [cytosol]
   Genes: WP_060957376.1 or WP_060957378.1 or WP_060957377.1

98. H2Ot5 (rxn05319_c0)
   H2O [cytosol] => H2O [extracellular space]

99. Mg2+-importing ATPase (rxn08924_c0), EC 3.6.3.2, 7.2.2.m
   Mg [extracellular space] + H2O [cytosol] + ATP [cytosol] => Mg [cytosol] + ADP [cytosol] + Phosphate [cytosol] + H+ [cytosol]

100. ATP phosphohydrolase (ferric-ion-transporting) (rxn05195_c0), EC 3.6.3.30, 7.2.2.e
   H2O [cytosol] + ATP [cytosol] + fe3 [extracellular space] => ADP [cytosol] + Phosphate [cytosol] + H+ [cytosol] + fe3 [cytosol]

101. O2 transport via diffusion (rxn05468_c0)
   O2 [extracellular space] <=> O2 [cytosol]

102. CO2 transporter via diffusion (rxn05467_c0)
   CO2 [extracellular space] <=> CO2 [cytosol]

103. calcium transport in/out via proton antiporter (rxn05514_c0), EC 2.A.19.-.-
   Ca2+ [extracellular space] + H+ [cytosol] => Ca2+ [cytosol] + H+ [extracellular space]

104. Transport of 7,8-diaminononanoate, extracellular (rxn09689_c0)
   7-8-Diaminononanoate [cytosol] + H+ [cytosol] => H+ [extracellular space] + 7-8-Diaminononanoate [extracellular space]

105. manganese transport in via proton symport (rxn05618_c0), EC 2.A.55.-.-
   Mn2+ [extracellular space] + H+ [extracellular space] => Mn2+ [cytosol] + H+ [cytosol]

106. cobalt (Co+2) transport via diffusion (extracellular to periplasm) (rxn08241_c0)
   Co2+ [extracellular space] => Co2+ [cytosol]

107. folate transport via proton simport (rxn05255_c0)
   H+ [extracellular space] + Folate [extracellular space] => H+ [cytosol] + Folate [cytosol]

108. 1,2 diacylglycerol transport via flipping (periplasm to cytoplasm, n-C18:0) (rxn07917_c0)
   1,2-Diacyl-sn-glycerol dioctadecanoyl [extracellular space] => 1,2-Diacyl-sn-glycerol dioctadecanoyl [cytosol]

109. Reduced glutathione via ABC system (periplasm) (rxn08676_c0), EC 7.4.2.i
   H2O [cytosol] + ATP [cytosol] + GSH [extracellular space] => ADP [cytosol] + Phosphate [cytosol] + GSH [cytosol] + H+ [cytosol]

110. magnesium (Mg+2) transport in/out via proton antiport (periplasm) (rxn08921_c0)
   2 H+ [cytosol] + Mg [extracellular space] => 2 H+ [extracellular space] + Mg [cytosol]

111. TRANS-RXNBWI-115525 (rxn29260_c0)
   H+ [cytosol] + fe3 [extracellular space] => H+ [extracellular space] + fe3 [cytosol]

112. Na+/Proline-L symporter (rxn05221_c0)
   L-Proline [extracellular space] + Na+ [extracellular space] <=> L-Proline [cytosol] + Na+ [cytosol]
   Genes: WP_010615234.1

113. L-proline transport via diffusion (extracellular to periplasm) (rxn09193_c0)
   L-Proline [cytosol] <=> L-Proline [extracellular space]
   Genes: WP_060957888.1

114. L-proline transport in via proton symport (rxn05638_c0)
   H+ [extracellular space] + L-Proline [extracellular space] <=> H+ [cytosol] + L-Proline [cytosol]
   Genes: WP_060957888.1

115. Copper transport via ABC system (rxn10481_c0)
   Cu2+ [extracellular space] + H2O [cytosol] + ATP [cytosol] => Cu2+ [cytosol] + ADP [cytosol] + Phosphate [cytosol] + H+ [cytosol]
   Genes: WP_060957690.1 or WP_060958197.1 or WP_060957007.1 or WP_081093027.1

116. Copper-transporting ATPase (rxn05528_c0), EC 3.6.3.-, 3.6.3.4, 3.A.3.-.-
   H2O [cytosol] + ATP [cytosol] + Cu2+ [cytosol] => ADP [cytosol] + Phosphate [cytosol] + Cu2+ [extracellular space] + H+ [cytosol]
   Genes: WP_060957690.1 or WP_060958197.1 or WP_060957007.1 or WP_081093027.1

117. iron (II) transport via ABC system (rxn05555_c0)
   Fe2+ [extracellular space] + H2O [cytosol] + ATP [cytosol] => Fe2+ [cytosol] + ADP [cytosol] + Phosphate [cytosol] + H+ [cytosol]
   Genes: WP_060956545.1

118. iron (II) transport via diffusion (extracellular to periplasm) (rxn08475_c0)
   Fe2+ [cytosol] <=> Fe2+ [extracellular space]
   Genes: WP_060956910.1 or WP_060956912.1 or WP_060957032.1

119. Transport of Fe2+ (rxn08473_c0)
   H+ [extracellular space] + Fe2+ [extracellular space] => H+ [cytosol] + Fe2+ [cytosol]

120. zinc transport via ABC system (rxn05150_c0), EC 3.A.1.15.-, 7.2.2.s
   Zn2+ [extracellular space] + H2O [cytosol] + ATP [cytosol] => Zn2+ [cytosol] + ADP [cytosol] + Phosphate [cytosol] + H+ [cytosol]
   Genes: WP_060958029.1 or WP_060958028.1 or WP_004565082.1

121. ZN2t4 (rxn05315_c0)
   K+ [extracellular space] + Zn2+ [cytosol] + H+ [extracellular space] <=> K+ [cytosol] + Zn2+ [extracellular space] + H+ [cytosol]
   Genes: WP_060956537.1

Genes: WP_060957061.1, WP_010614245.1, WP_060956576.1, WP_060956427.1, WP_060956967.1, WP_060956966.1, WP_060957690.1, WP_060958197.1, WP_060957007.1, WP_081093027.1, WP_208854577.1, WP_236750047.1, WP_060957381.1, WP_060957296.1, WP_060957921.1, WP_010613493.1, WP_010615234.1, WP_060956795.1, WP_060957570.1, WP_060957376.1, WP_060957378.1, WP_060957377.1, WP_060957297.1, WP_060956498.1, WP_060956497.1, WP_060956545.1, pstB, WP_060958020.1, WP_060956879.1, WP_060957698.1, WP_060956965.1, WP_050783215.1, WP_060956736.1, WP_060957855.1, WP_208854546.1, WP_060957312.1, WP_060957311.1, WP_060956968.1, WP_178384973.1, WP_081093114.1, WP_010614956.1, WP_060958029.1, WP_060958028.1, WP_004565082.1, WP_060957031.1, WP_081093069.1, WP_208854602.1, WP_060957864.1, WP_060956473.1, WP_060956471.1, WP_060956472.1, WP_010614046.1, WP_060957413.1, WP_010614045.1, WP_060957380.1, WP_060957419.1, WP_060957427.1, ndhC, WP_060957423.1, WP_060957420.1, WP_010614072.1, I6I08_RS01315, WP_060957425.1, nuoK, WP_009407422.1, WP_060957424.1, WP_060957421.1, WP_060957426.1, WP_060957422.1, WP_060956869.1, WP_010614730.1, WP_060956433.1, WP_060957194.1, WP_060957195.1, I6I08_RS12660, WP_010613332.1, WP_060956910.1, WP_060956912.1, WP_060957032.1, WP_010613520.1, WP_060957796.1, WP_060957410.1, WP_060956827.1, WP_020991458.1, WP_060957574.1, WP_060956826.1, WP_060957409.1, WP_060957622.1, WP_060957781.1, WP_004564714.1, WP_081093149.1, WP_060957621.1, WP_060956702.1, WP_060957750.1, WP_150116237.1, WP_060956522.1, WP_060956537.1, WP_060957634.1, WP_060957888.1, WP_060957736.1, WP_250636959.1, WP_060957522.1, WP_060957523.1, WP_060957521.1, WP_060957524.1, WP_060957827.1, I6I08_RS08330, WP_081093091.1, WP_060957373.1, WP_060956955.1, WP_060956943.1, WP_236750168.1, WP_060957132.1, WP_060957131.1, WP_060956606.1, WP_060956617.1